# Cardiolipin Biosynthesis CL(i-12:0/14:0/i-18:0/a-21:0) (SMP0676088)

Organism: Rattus norvegicus
Category: Metabolite Pathway / Metabolic
Propagated by homology from SMP0231216

## Description
Cardiolipin (CL) is an important component of the inner mitochondrial membrane where it constitutes about 20% of the total lipid composition. It is essential for the optimal function of numerous enzymes that are involved in mitochondrial energy metabolism (Wikipedia). Cardiolipin biosynthesis occurs mainly in the mitochondria, but there also exists an alternative synthesis route for CDP-diacylglycerol that takes place in the endoplasmic reticulum. This second route may supplement this pathway. All membrane-localized enzymes are coloured dark green in the image. First, dihydroxyacetone phosphate (or glycerone phosphate) from glycolysis is used by the cytosolic enzyme glycerol-3-phosphate dehydrogenase [NAD(+)] to synthesize sn-glycerol 3-phosphate. Second, the mitochondrial outer membrane enzyme glycerol-3-phosphate acyltransferase esterifies an acyl-group to the sn-1 position of sn-glycerol 3-phosphate to form 1-acyl-sn-glycerol 3-phosphate (lysophosphatidic acid or LPA). Third, the enzyme 1-acyl-sn-glycerol-3-phosphate acyltransferase converts LPA into phosphatidic acid (PA or 1,2-diacyl-sn-glycerol 3-phosphate) by esterifying an acyl-group to the sn-2 position of the glycerol backbone. PA is then transferred to the inner mitochondrial membrane to continue cardiolipin synthesis. Fourth, magnesium-dependent phosphatidate cytidylyltransferase catalyzes the conversion of PA into CDP-diacylglycerol. Fifth, CDP-diacylglycerol--glycerol-3-phosphate 3-phosphatidyltransferase synthesizes phosphatidylglycerophosphate (PGP). Sixth, phosphatidylglycerophosphatase and protein-tyrosine phosphatase dephosphorylates PGP to form phosphatidylglycerol (PG). Last, cardiolipin synthase catalyzes the synthesis of cardiolipin by transferring a phosphatidyl group from a second CDP-diacylglycerol to PG. It requires a divalent metal cation cofactor.

## References
PMID 15057822, PMID 22673903, PMID 15489334, PMID 15632090